Cardiolipin Biosynthesis CL(a-13:0/a-21:0/i-15:0/a-13:0) (SMP0044774, PW045678)

Organism: Homo sapiens
Category: Metabolite Pathway / Disease

Description:
Cardiolipin (CL) is an important component of the inner mitochondrial membrane where it constitutes about 20% of the total lipid composition. It is essential for the optimal function of numerous enzymes that are involved in mitochondrial energy metabolism. (Wikipedia) Cardiolipin biosynthesis occurs mainly in the mitochondria, but there also exists an alternative synthesis route for CDP-diacylglycerol that takes place in the endoplasmic reticulum. This second route may supplement this pathway. All membrane-localized enzymes are coloured dark green in the image. First, dihydroxyacetone phosphate (or glycerone phosphate) from glycolysis is used by the cytosolic enzyme glycerol-3-phosphate dehydrogenase [NAD(+)] to synthesize sn-glycerol 3-phosphate. Second, the mitochondrial outer membrane enzyme glycerol-3-phosphate acyltransferase esterifies an acyl-group to the sn-1 position of sn-glycerol 3-phosphate to form 1-acyl-sn-glycerol 3-phosphate (lysophosphatidic acid or LPA). Third, the enzyme 1-acyl-sn-glycerol-3-phosphate acyltransferase converts LPA into phosphatidic acid (PA or 1,2-diacyl-sn-glycerol 3-phosphate) by esterifying an acyl-group to the sn-2 position of the glycerol backbone. PA is then transferred to the inner mitochondrial membrane to continue cardiolipin synthesis. Fourth, magnesium-dependent phosphatidate cytidylyltransferase catalyzes the conversion of PA into CDP-diacylglycerol. Fifth, CDP-diacylglycerol--glycerol-3-phosphate 3-phosphatidyltransferase synthesizes phosphatidylglycerophosphate (PGP). Sixth, phosphatidylglycerophosphatase and protein-tyrosine phosphatase dephosphorylates PGP to form phosphatidylglycerol (PG). Last, cardiolipin synthase catalyzes the synthesis of cardiolipin by transferring a phosphatidyl group from a second CDP-diacylglycerol to PG. It requires a divalent metal cation cofactor. Newly synthesized cardiolipins undergo remodeling, a process carried out by the enzyme tafazzin. A mutated tafazzin gene disrupts this post-synthetic remodeling and causes Barth syndrome (BTHS), an X-linked human disease (PMID: 16973164). BTHS patients seem to lack acyl specificity and consequently, many potential cardiolipin species can exist (PMID: 16226238).

Reactions:
1. NADH + Dihydroxyacetone phosphate + Hydrogen Ion => NAD + Glycerol 3-phosphate; enzyme: Glycerol-3-phosphate dehydrogenase [NAD(+)], cytoplasmic (GPD1)
2. Anteisotridecanoyl-CoA + Glycerol 3-phosphate => Coenzyme A + LPA(a-13:0/0:0); enzyme: Glycerol-3-phosphate acyltransferase 1, mitochondrial (GPAM)
3. Anteisoheneicosanoyl-CoA + LPA(a-13:0/0:0) => Coenzyme A + PA(a-13:0/a-21:0); enzyme: 1-acyl-sn-glycerol-3-phosphate acyltransferase epsilon (AGPAT5)
4. Cytidine triphosphate + PA(a-13:0/a-21:0) => CDP-DG(a-13:0/a-21:0) + Pyrophosphate; enzyme: Phosphatidate cytidylyltransferase 2 (CDS2); EC 2.7.7.41
5. CDP-DG(a-13:0/a-21:0) + Glycerol 3-phosphate => Cytidine monophosphate + PGP(a-13:0/a-21:0); enzyme: CDP-diacylglycerol--glycerol-3-phosphate 3-phosphatidyltransferase, mitochondrial (PGS1); EC 2.7.8.5
6. PGP(a-13:0/a-21:0) + Water => PG(a-13:0/a-21:0) + Phosphate; enzyme: Phosphatidylglycerophosphatase and protein-tyrosine phosphatase 1 (PTPMT1)
7. CDP-DG(i-15:0/a-13:0) + PG(a-13:0/a-21:0) => Cytidine monophosphate + CL(a-13:0/a-21:0/i-15:0/a-13:0); enzyme: Cardiolipin synthase (CRLS1)

Linked pathways:
Glycolysis via Dihydroxyacetone phosphate

Proteins:
Phosphatidate cytidylyltransferase 2 (CDS2, O95674); Cardiolipin synthase (CRLS1, Q9UJA2); CDP-diacylglycerol--glycerol-3-phosphate 3-phosphatidyltransferase, mitochondrial (PGS1, Q32NB8); Glycerol-3-phosphate acyltransferase 1, mitochondrial (GPAM, Q9HCL2); Glycerol-3-phosphate dehydrogenase [NAD(+)], cytoplasmic (GPD1, P21695); Phosphatidylglycerophosphatase and protein-tyrosine phosphatase 1 (PTPMT1, Q8WUK0); 1-acyl-sn-glycerol-3-phosphate acyltransferase epsilon (AGPAT5, Q9NUQ2)

Metabolites:
Anteisoheneicosanoyl-CoA; Anteisotridecanoyl-CoA; CDP-DG(a-13:0/a-21:0); CDP-DG(i-15:0/a-13:0); CL(a-13:0/a-21:0/i-15:0/a-13:0); Coenzyme A; Cytidine monophosphate; Cytidine triphosphate; Dihydroxyacetone phosphate; Glycerol 3-phosphate; Hydrogen Ion; LPA(a-13:0/0:0); NAD; NADH; PA(a-13:0/a-21:0); PG(a-13:0/a-21:0); PGP(a-13:0/a-21:0); Phosphate; Pyrophosphate; Water

References:
PMID 16678169, PMID 21173190, PMID 22409430, PMID 18238778, PMID 16460752, PMID 24549054, PMID 7772607, PMID 14702039, PMID 17974005